Glycerophospholipid metabolism - Enterobacter hormaechei subsp. xiangfangensis 34399
KEGG pathway eclx00564
Organism: Enterobacter hormaechei subsp. xiangfangensis 34399 (Prokaryotes > Bacteria > Enterobacteria > Enterobacter)
Projected from a reference pathway through KEGG orthologs, so not all of it need apply to this organism.
Class: Metabolism > Lipid metabolism

[Phosphatidylethanolamine (PE) biosynthesis, PA => PS => PE (module M00093, complete in this genome)]
1) Phosphatidate => CDP-diacylglycerol. CTP + Phosphatidate <=> Diphosphate + CDP-diacylglycerol (R01799, EC 2.7.7.41). Catalysed by phosphatidate cytidylyltransferase: cdsA (LI66_04100).
2) CDP-diacylglycerol => Phosphatidylserine. CDP-diacylglycerol + L-Serine <=> CMP + Phosphatidylserine (R01800, EC 2.7.8.8). Catalysed by CDP-diacylglycerol---serine O-phosphatidyltransferase: pssA (LI66_16505).
3) Phosphatidylserine => Phosphatidylethanolamine. Phosphatidylserine <=> Phosphatidylethanolamine + CO2 (R02055, EC 4.1.1.65). Catalysed by phosphatidylserine decarboxylase: psd (LI66_02045).

[Further reactions]
1,2-Diacyl-sn-glycerol => Phosphatidate. ATP + 1,2-Diacyl-sn-glycerol <=> ADP + Phosphatidate (R02240, EC 2.7.1.107). Catalysed by diacylglycerol kinase (ATP): LI66_01525.
Phosphatidylcholine => 1-Acyl-sn-glycero-3-phosphocholine. Phosphatidylcholine + H2O <=> 1-Acyl-sn-glycero-3-phosphocholine + Fatty acid (R01315, EC 3.1.1.4). Catalysed by phospholipase A1/A2: LI66_00980.
Phosphatidylcholine => 2-Acyl-sn-glycero-3-phosphocholine. Phosphatidylcholine + H2O <=> 2-Acyl-sn-glycero-3-phosphocholine + Fatty acid (R01316, EC 3.1.1.32). Catalysed by phospholipase A1/A2: LI66_00980.
sn-Glycero-3-phosphocholine => sn-Glycerol 3-phosphate + Choline. sn-Glycero-3-phosphocholine + H2O <=> Choline + sn-Glycerol 3-phosphate (R01030, EC 3.1.4.46). Catalysed by glycerophosphoryl diester phosphodiesterase: glpQ (LI66_15185), ugpQ (LI66_21165).
sn-Glycerol 3-phosphate <=> Glycerone phosphate. sn-Glycerol 3-phosphate + NAD+ <=> Glycerone phosphate + NADH + H+ (R00842, EC 1.1.1.94). Catalysed by glycerol-3-phosphate dehydrogenase (NAD(P)+): LI66_00785.
1-Acyl-sn-glycerol 3-phosphate => Phosphatidate. Phosphatidate + CoA <=> 1-Acyl-sn-glycerol 3-phosphate + Acyl-CoA (R02241, EC 2.3.1.51). Catalysed by 1-acyl-sn-glycerol-3-phosphate acyltransferase: LI66_19205.
sn-Glycerol 3-phosphate <=> Glycerone phosphate. sn-Glycerol 3-phosphate + NADP+ <=> Glycerone phosphate + NADPH + H+ (R00844, EC 1.1.1.94). Catalysed by glycerol-3-phosphate dehydrogenase (NAD(P)+): LI66_00785.
sn-Glycerol 3-phosphate <=> Glycerone phosphate. sn-Glycerol 3-phosphate + FAD <=> Glycerone phosphate + FADH2 (R00848, EC 1.1.5.3). Catalysed by glycerol-3-phosphate dehydrogenase: LI66_15195, glpD (LI66_21080); glycerol-3-phosphate dehydrogenase subunit B: LI66_15200; glycerol-3-phosphate dehydrogenase subunit C: glpC (LI66_15205).
sn-Glycerol 3-phosphate => 1-Acyl-sn-glycerol 3-phosphate. sn-Glycerol 3-phosphate + Acyl-CoA <=> 1-Acyl-sn-glycerol 3-phosphate + CoA (R00851, EC 2.3.1.15). Catalysed by glycerol-3-phosphate O-acyltransferase: LI66_01520.
sn-Glycerol 3-phosphate => 1-Acyl-sn-glycerol 3-phosphate. Acyl phosphate + sn-Glycerol 3-phosphate <=> 1-Acyl-sn-glycerol 3-phosphate + Orthophosphate (R12241, EC 2.3.1.275). Catalysed by acyl phosphate:glycerol-3-phosphate acyltransferase: LI66_19385.
Phosphatidylserine => 2-Acyl-sn-glycero-3-phosphoserine. Phosphatidylserine + H2O <=> 2-Acyl-sn-glycero-3-phosphoserine + Fatty acid (R04034, EC 3.1.1.32). Catalysed by phospholipase A1/A2: LI66_00980.
Phosphatidylethanolamine => 1-Acyl-sn-glycero-3-phosphoethanolamine. Phosphatidylethanolamine + H2O <=> 1-Acyl-sn-glycero-3-phosphoethanolamine + Fatty acid (R02053, EC 3.1.1.4). Catalysed by phospholipase A1/A2: LI66_00980.
sn-Glycero-3-phosphoethanolamine => Ethanolamine + sn-Glycerol 3-phosphate. sn-Glycero-3-phosphoethanolamine + H2O <=> Ethanolamine + sn-Glycerol 3-phosphate (R01470, EC 3.1.4.46). Catalysed by glycerophosphoryl diester phosphodiesterase: glpQ, ugpQ.
Phosphatidylethanolamine => 2-Acyl-sn-glycero-3-phosphoethanolamine. Phosphatidylethanolamine + H2O <=> 2-Acyl-sn-glycero-3-phosphoethanolamine + Fatty acid (R02054, EC 3.1.1.32). Catalysed by phospholipase A1/A2: LI66_00980.
2-Acyl-sn-glycero-3-phosphoethanolamine => Phosphatidylethanolamine. Acyl-[acyl-carrier protein] + 2-Acyl-sn-glycero-3-phosphoethanolamine <=> Acyl-carrier protein + Phosphatidylethanolamine (R04864, EC 2.3.1.40). Catalysed by acyl-[acyl-carrier-protein]-phospholipid O-acyltransferase / long-chain-fatty-acid--[acyl-carrier-protein] ligase: LI66_18180.
CDP-diacylglycerol => Phosphatidate. CDP-diacylglycerol + H2O <=> CMP + Phosphatidate (R01797, EC 3.6.1.26). Catalysed by CDP-diacylglycerol pyrophosphatase: LI66_22300.
CDP-diacylglycerol => Phosphatidylglycerophosphate. CDP-diacylglycerol + sn-Glycerol 3-phosphate <=> CMP + Phosphatidylglycerophosphate (R01801, EC 2.7.8.5). Catalysed by CDP-diacylglycerol---glycerol-3-phosphate 3-phosphatidyltransferase: LI66_13975.
Phosphatidylglycerophosphate => Phosphatidylglycerol. Phosphatidylglycerophosphate + H2O <=> Phosphatidylglycerol + Orthophosphate (R02029, EC 3.1.3.27). Catalysed by phosphatidylglycerophosphatase B: LI66_12185; phosphatidylglycerophosphatase C: LI66_16380.
Phosphatidylglycerol => Cardiolipin. 2 Phosphatidylglycerol <=> Cardiolipin + Glycerol (R07390, EC 2.7.8.-). Catalysed by cardiolipin synthase A/B: LI66_06570, cls (LI66_12345).

[Other genes on the map]
LI66_01000: lysophospholipase L2 [K01048; EC 3.1.1.5]

[Modules complete in this genome]
Phosphatidylethanolamine (PE) biosynthesis, PA => PS => PE (M00093)
